De Novo Triacylglycerol Biosynthesis TG(16:1(9Z)/16:1(9Z)/18:2(9Z,12Z)) (SMP0065476, PW066486)

Organism: Mus musculus
Category: Metabolic

Steps:
1. NADH + Dihydroxyacetone phosphate + Hydrogen Ion => NAD + Glycerol 3-phosphate; catalyst: Glycerol-3-phosphate dehydrogenase [NAD(+)], cytoplasmic (Gpd1)
2. Palmitoleyl-CoA + Glycerol 3-phosphate => Coenzyme A + LPA(16:1(9Z)/0:0); catalyst: Glycerol-3-phosphate acyltransferase 1, mitochondrial (Gpam)
3. Transport: LPA(16:1(9Z)/0:0) [Mitochondrial Outer Membrane] => LPA(16:1(9Z)/0:0) [Endoplasmic Reticulum Membrane]
4. LPA(16:1(9Z)/0:0) + Palmitoleyl-CoA => Coenzyme A + PA(16:1(9Z)/16:1(9Z)); catalyst: 1-acyl-sn-glycerol-3-phosphate acyltransferase beta (Agpat2)
5. Water + PA(16:1(9Z)/16:1(9Z)) => DG(16:1(9Z)/16:1(9Z)/0:0) + Phosphate; catalyst: Phosphatidate phosphatase LPIN1 (Lpin1)
6. DG(16:1(9Z)/16:1(9Z)/0:0) + Linoleoyl-CoA => Coenzyme A + TG(16:1(9Z)/16:1(9Z)/18:2(9Z,12Z))[iso3]; catalyst: Diacylglycerol O-acyltransferase 1 (Dgat1)

Linked pathways:
Glycolysis via Dihydroxyacetone phosphate

Proteins:
Diacylglycerol O-acyltransferase 1 (Dgat1, Q9Z2A7); Glycerol-3-phosphate acyltransferase 1, mitochondrial (Gpam, Q61586); Phosphatidate phosphatase LPIN1 (Lpin1, Q91ZP3); 1-acyl-sn-glycerol-3-phosphate acyltransferase beta (Agpat2, Q8K3K7); Glycerol-3-phosphate dehydrogenase [NAD(+)], cytoplasmic (Gpd1, P13707)

Metabolites:
Coenzyme A; DG(16:1(9Z)/16:1(9Z)/0:0); Dihydroxyacetone phosphate; Glycerol 3-phosphate; Hydrogen Ion; LPA(16:1(9Z)/0:0); Linoleoyl-CoA; NAD; NADH; PA(16:1(9Z)/16:1(9Z)); Palmitoleyl-CoA; Phosphate; TG(16:1(9Z)/16:1(9Z)/18:2(9Z,12Z))[iso3]; Water

Summary:
A triglyceride (TG, triacylglycerol, TAG, or triacylglyceride) is an ester derived from glycerol and three fatty acids. Triglycerides are the main constituents of body fat in humans and other animals, as well as vegetable fat. They are also present in the blood to enable the bidirectional transference of adipose fat and blood glucose from the liver, and are a major component of human skin oils (Wikipedia). De novo biosynthesis of triglycerides is also known as the phosphatidic acid pathway, and it is mainly associated with the liver and adipose tissue. All membrane-localized enzymes are coloured dark green in the image. First, dihydroxyacetone phosphate (or glycerone phosphate) from glycolysis is used by the cytosolic enzyme glycerol-3-phosphate dehydrogenase [NAD(+)] to synthesize sn-glycerol 3-phosphate. Second, the mitochondrial outer membrane enzyme glycerol-3-phosphate acyltransferase esterifies an acyl-group to the sn-1 position of sn-glycerol 3-phosphate to form 1-acyl-sn-glycerol 3-phosphate (lysophosphatidic acid or LPA). The next three steps are localized to the endoplasmic reticulum membrane. The enzyme 1-acyl-sn-glycerol-3-phosphate acyltransferase converts LPA into phosphatidic acid (1,2-diacyl-sn-glycerol 3-phosphate) by esterifying an acyl-group to the sn-2 position of the glycerol backbone. Next, magnesium-dependent phosphatidate phosphatase catalyzes the conversion of phosphatidic acid into diacylglycerol. Last, the enzyme diacylglycerol O-acyltransferase synthesizes triacylglycerol from diacylglycerol and a fatty acyl-CoA.